Biosynthesis of amino acids - Phycicoccus endophyticus
KEGG pathway pei01230
Organism: Phycicoccus endophyticus (Prokaryotes > Bacteria > Actinomycetota > Phycicoccus)
Derived from the reference map by orthology, which does not show that the pathway is active here.
Class: Pathway map

This map presents a modular architecture of the biosynthesis pathways of twenty amino acids, which may be viewed as consisting of the core part and its extensions. The core part is the KEGG module for conversion of three-carbon compounds from glyceraldehyde-3P to pyruvate, together with the pathways around serine and glycine. This KEGG module is the most conserved one in the KEGG MODULE database and is found in almost all the completely sequenced genomes. The extensions are the pathways containing the reaction modules RM001, RM033, RM032, and RM002 for biosynthesis of branched-chain amino acids (left) and basic amino acids (bottom), and the pathways for biosynthesis of histidine and aromatic amino acids (top right). It is interesting to note that the so-called essential amino acids that cannot be synthesized in human and other organisms generally appear in these extensions. Furthermore, the bottom extension of basic amino acids appears to be most divergent containing multiple pathways for lysine biosynthesis and multiple gene sets for arginine biosynthesis.

Valine/isoleucine biosynthesis, pyruvate => valine / 2-oxobutanoate => isoleucine (module M00019, complete in this genome):
1) Pyruvate => (S)-2-Acetolactate. (S)-2-Acetolactate + CO2 <=> 2 Pyruvate (R00226, EC 2.2.1.6). Catalysed by acetolactate synthase I/II/III large subunit: H9L10_08405; acetolactate synthase I/III small subunit: ilvN (H9L10_08400).
2) (S)-2-Acetolactate <=> 3-Hydroxy-3-methyl-2-oxobutanoic acid (R05071, EC 1.1.1.86). Catalysed by ketol-acid reductoisomerase: ilvC (H9L10_08395).
3) 3-Hydroxy-3-methyl-2-oxobutanoic acid => (R)-2,3-Dihydroxy-3-methylbutanoate. (R)-2,3-Dihydroxy-3-methylbutanoate + NADP+ <=> 3-Hydroxy-3-methyl-2-oxobutanoic acid + NADPH + H+ (R04440, EC 1.1.1.86). Catalysed by ketol-acid reductoisomerase: ilvC.
Alternative to steps 2-3: (S)-2-Acetolactate => (R)-2,3-Dihydroxy-3-methylbutanoate. (R)-2,3-Dihydroxy-3-methylbutanoate + NADP+ <=> (S)-2-Acetolactate + NADPH + H+ (R04439, EC 1.1.1.86). Catalysed by ketol-acid reductoisomerase: ilvC.
4) (R)-2,3-Dihydroxy-3-methylbutanoate => 3-Methyl-2-oxobutanoic acid. (R)-2,3-Dihydroxy-3-methylbutanoate <=> 3-Methyl-2-oxobutanoic acid + H2O (R04441, EC 4.2.1.9). Catalysed by dihydroxy-acid dehydratase: ilvD (H9L10_08410).
5) 3-Methyl-2-oxobutanoic acid <=> L-Valine. L-Valine + 2-Oxoglutarate <=> 3-Methyl-2-oxobutanoic acid + L-Glutamate (R01214, EC 2.6.1.42). Catalysed by branched-chain amino acid aminotransferase: H9L10_06410, H9L10_08370.
6) New starting compound: 2-Oxobutanoate => (S)-2-Aceto-2-hydroxybutanoate. Pyruvate + 2-Oxobutanoate <=> (S)-2-Aceto-2-hydroxybutanoate + CO2 (R08648, EC 2.2.1.6). Catalysed by acetolactate synthase I/II/III large subunit: H9L10_08405; acetolactate synthase I/III small subunit: ilvN.
7) (S)-2-Aceto-2-hydroxybutanoate <=> (R)-3-Hydroxy-3-methyl-2-oxopentanoate (R05069, EC 1.1.1.86). Catalysed by ketol-acid reductoisomerase: ilvC.
8) (R)-3-Hydroxy-3-methyl-2-oxopentanoate => (R)-2,3-Dihydroxy-3-methylpentanoate. (R)-2,3-Dihydroxy-3-methylpentanoate + NADP+ <=> (R)-3-Hydroxy-3-methyl-2-oxopentanoate + NADPH + H+ (R05068, EC 1.1.1.86). Catalysed by ketol-acid reductoisomerase: ilvC.
9) (R)-2,3-Dihydroxy-3-methylpentanoate => (S)-3-Methyl-2-oxopentanoic acid. (R)-2,3-Dihydroxy-3-methylpentanoate <=> (S)-3-Methyl-2-oxopentanoic acid + H2O (R05070, EC 4.2.1.9). Catalysed by dihydroxy-acid dehydratase: ilvD.
10) (S)-3-Methyl-2-oxopentanoic acid <=> L-Isoleucine. L-Isoleucine + 2-Oxoglutarate <=> (S)-3-Methyl-2-oxopentanoic acid + L-Glutamate (R02199, EC 2.6.1.42). Catalysed by branched-chain amino acid aminotransferase: H9L10_06410, H9L10_08370.

Lysine biosynthesis, succinyl-DAP pathway, aspartate => lysine (module M00016, complete in this genome):
1) L-Aspartate => 4-Phospho-L-aspartate. ATP + L-Aspartate <=> ADP + 4-Phospho-L-aspartate (R00480, EC 2.7.2.4). Catalysed by aspartate kinase: H9L10_11840.
2) 4-Phospho-L-aspartate => L-Aspartate 4-semialdehyde. L-Aspartate 4-semialdehyde + Orthophosphate + NADP+ <=> 4-Phospho-L-aspartate + NADPH + H+ (R02291, EC 1.2.1.11). Catalysed by aspartate-semialdehyde dehydrogenase: H9L10_04410, H9L10_11835.
3) L-Aspartate 4-semialdehyde => (2S,4S)-4-Hydroxy-2,3,4,5-tetrahydrodipicolinate. L-Aspartate 4-semialdehyde + Pyruvate <=> (2S,4S)-4-Hydroxy-2,3,4,5-tetrahydrodipicolinate + H2O (R10147, EC 4.3.3.7). Catalysed by 4-hydroxy-tetrahydrodipicolinate synthase: dapA (H9L10_04130).
4) (2S,4S)-4-Hydroxy-2,3,4,5-tetrahydrodipicolinate => 2,3,4,5-Tetrahydrodipicolinate. 2,3,4,5-Tetrahydrodipicolinate + NAD+ + H2O <=> (2S,4S)-4-Hydroxy-2,3,4,5-tetrahydrodipicolinate + NADH + H+ (R04198, EC 1.17.1.8). Catalysed by 4-hydroxy-tetrahydrodipicolinate reductase: H9L10_04090. Alternatively: 2,3,4,5-Tetrahydrodipicolinate + NADP+ + H2O <=> (2S,4S)-4-Hydroxy-2,3,4,5-tetrahydrodipicolinate + NADPH + H+ (R04199, EC 1.17.1.8). Catalysed by 4-hydroxy-tetrahydrodipicolinate reductase: H9L10_04090.
5) 2,3,4,5-Tetrahydrodipicolinate => N-Succinyl-2-L-amino-6-oxoheptanedioate. Succinyl-CoA + 2,3,4,5-Tetrahydrodipicolinate + H2O <=> CoA + N-Succinyl-2-L-amino-6-oxoheptanedioate (R04365, EC 2.3.1.117). Catalysed by 2,3,4,5-tetrahydropyridine-2,6-dicarboxylate N-succinyltransferase: dapD (H9L10_09615).
6) N-Succinyl-2-L-amino-6-oxoheptanedioate => N-Succinyl-LL-2,6-diaminoheptanedioate. N-Succinyl-LL-2,6-diaminoheptanedioate + 2-Oxoglutarate <=> N-Succinyl-2-L-amino-6-oxoheptanedioate + L-Glutamate (R04475, EC 2.6.1.17). Catalysed by acetylornithine/N-succinyldiaminopimelate aminotransferase: H9L10_04920; N-succinyldiaminopimelate aminotransferase: H9L10_07980.
7) N-Succinyl-LL-2,6-diaminoheptanedioate => LL-2,6-Diaminoheptanedioate. N-Succinyl-LL-2,6-diaminoheptanedioate + H2O <=> Succinate + LL-2,6-Diaminoheptanedioate (R02734, EC 3.5.1.18). Catalysed by succinyl-diaminopimelate desuccinylase: H9L10_00425, H9L10_09610.
8) LL-2,6-Diaminoheptanedioate <=> meso-2,6-Diaminoheptanedioate (R02735, EC 5.1.1.7). Catalysed by diaminopimelate epimerase: H9L10_04265.
9) meso-2,6-Diaminoheptanedioate => L-Lysine. meso-2,6-Diaminoheptanedioate <=> L-Lysine + CO2 (R00451, EC 4.1.1.20). Catalysed by diaminopimelate decarboxylase: lysA (H9L10_08820).

Methionine biosynthesis, aspartate => homoserine => methionine (module M00017, complete in this genome):
1) L-Aspartate => 4-Phospho-L-aspartate. Reaction R00480 (H9L10_11840), as in step 1 of module M00016.
2) 4-Phospho-L-aspartate => L-Aspartate 4-semialdehyde. Reaction R02291 (H9L10_04410, H9L10_11835), as in step 2 of module M00016.
3) L-Aspartate 4-semialdehyde => L-Homoserine. L-Homoserine + NAD+ <=> L-Aspartate 4-semialdehyde + NADH + H+ (R01773, EC 1.1.1.3). Catalysed by homoserine dehydrogenase: H9L10_08815. Alternatively: L-Homoserine + NADP+ <=> L-Aspartate 4-semialdehyde + NADPH + H+ (R01775, EC 1.1.1.3). Catalysed by homoserine dehydrogenase: H9L10_08815.
4) L-Homoserine => O-Succinyl-L-homoserine. Succinyl-CoA + L-Homoserine <=> CoA + O-Succinyl-L-homoserine (R01777, EC 2.3.1.46). Catalysed by homoserine O-acetyltransferase/O-succinyltransferase: H9L10_07305.
5) O-Succinyl-L-homoserine => L-Cystathionine. O-Succinyl-L-homoserine + L-Cysteine <=> L-Cystathionine + Succinate (R03260, EC 2.5.1.48). Catalysed by cystathionine gamma-synthase: H9L10_01605, H9L10_08220.
6) From the product of step 3: L-Homoserine => O-Phospho-L-homoserine. ATP + L-Homoserine <=> ADP + O-Phospho-L-homoserine (R01771, EC 2.7.1.39). Catalysed by homoserine kinase: H9L10_08805.
7) O-Phospho-L-homoserine => L-Cystathionine. Reaction R13363. No gene is listed for this step.
8) L-Cystathionine => L-Homocysteine. L-Cystathionine + H2O <=> L-Homocysteine + Ammonia + Pyruvate (R01286, EC 4.4.1.13). Catalysed by cysteine-S-conjugate beta-lyase: H9L10_06170.
9) L-Homocysteine => L-Methionine. 5-Methyltetrahydrofolate + L-Homocysteine <=> Tetrahydrofolate + L-Methionine (R00946, EC 2.1.1.13). Catalysed by 5-methyltetrahydrofolate--homocysteine methyltransferase: H9L10_09345.

Histidine biosynthesis, PRPP => histidine (module M00026, complete in this genome):
1) 5-Phospho-alpha-D-ribose 1-diphosphate => 1-(5-Phospho-D-ribosyl)-ATP. 1-(5-Phospho-D-ribosyl)-ATP + Diphosphate <=> ATP + 5-Phospho-alpha-D-ribose 1-diphosphate (R01071, EC 2.4.2.17). Catalysed by ATP phosphoribosyltransferase: H9L10_05325.
2) 1-(5-Phospho-D-ribosyl)-ATP => Phosphoribosyl-AMP. 1-(5-Phospho-D-ribosyl)-ATP + H2O <=> Phosphoribosyl-AMP + Diphosphate (R04035, EC 3.6.1.31). Catalysed by phosphoribosyl-ATP pyrophosphohydrolase: H9L10_05320.
3) Phosphoribosyl-AMP => 5-(5-Phospho-D-ribosylaminoformimino)-1-(5-phosphoribosyl)-imidazole-4-carboxamide. Phosphoribosyl-AMP + H2O <=> 5-(5-Phospho-D-ribosylaminoformimino)-1-(5-phosphoribosyl)-imidazole-4-carboxamide (R04037, EC 3.5.4.19). Catalysed by phosphoribosyl-AMP cyclohydrolase: hisI (H9L10_05355).
4) 5-(5-Phospho-D-ribosylaminoformimino)-1-(5-phosphoribosyl)-imidazole-4-carboxamide <=> N-(5'-Phospho-D-1'-ribulosylformimino)-5-amino-1-(5''-phospho-D-ribosyl)-4-imidazolecarboxamide (R04640, EC 5.3.1.16). Catalysed by phosphoribosyl isomerase A: priA (H9L10_04840).
5) N-(5'-Phospho-D-1'-ribulosylformimino)-5-amino-1-(5''-phospho-D-ribosyl)-4-imidazolecarboxamide => D-erythro-1-(Imidazol-4-yl)glycerol 3-phosphate. N-(5'-Phospho-D-1'-ribulosylformimino)-5-amino-1-(5''-phospho-D-ribosyl)-4-imidazolecarboxamide + L-Glutamine <=> D-erythro-1-(Imidazol-4-yl)glycerol 3-phosphate + 1-(5'-Phosphoribosyl)-5-amino-4-imidazolecarboxamide + L-Glutamate (R04558, EC 4.3.2.10). Catalysed by imidazole glycerol-phosphate synthase subunit HisF: hisF (H9L10_05350); imidazole glycerol-phosphate synthase subunit HisH: hisH (H9L10_04835).
6) D-erythro-1-(Imidazol-4-yl)glycerol 3-phosphate => 3-(Imidazol-4-yl)-2-oxopropyl phosphate. D-erythro-1-(Imidazol-4-yl)glycerol 3-phosphate <=> 3-(Imidazol-4-yl)-2-oxopropyl phosphate + H2O (R03457, EC 4.2.1.19). Catalysed by imidazoleglycerol-phosphate dehydratase: hisB (H9L10_04825).
7) 3-(Imidazol-4-yl)-2-oxopropyl phosphate => L-Histidinol phosphate. L-Histidinol phosphate + 2-Oxoglutarate <=> 3-(Imidazol-4-yl)-2-oxopropyl phosphate + L-Glutamate (R03243, EC 2.6.1.9). Catalysed by histidinol-phosphate aminotransferase: H9L10_03855, H9L10_04820, hisC (H9L10_14675).
8) L-Histidinol phosphate => L-Histidinol. L-Histidinol phosphate + H2O <=> L-Histidinol + Orthophosphate (R03013, EC 3.1.3.15). Catalysed by histidinol-phosphatase: hisN (H9L10_09125).
9) L-Histidinol => L-Histidinal. L-Histidinol + NAD+ <=> L-Histidinal + NADH + H+ (R03012, EC 1.1.1.23). Catalysed by histidinol dehydrogenase: hisD (H9L10_04815).
10) L-Histidinal => L-Histidine. L-Histidinal + H2O + NAD+ <=> L-Histidine + NADH + H+ (R01163, EC 1.1.1.23). Catalysed by histidinol dehydrogenase: hisD.

Ornithine biosynthesis, glutamate => ornithine (module M00028, complete in this genome):
1) L-Glutamate => N-Acetyl-L-glutamate. Acetyl-CoA + L-Glutamate <=> CoA + N-Acetyl-L-glutamate (R00259, EC 2.3.1.1). Catalysed by amino-acid N-acetyltransferase: H9L10_13330; glutamate N-acetyltransferase / amino-acid N-acetyltransferase: argJ (H9L10_04910); N-acetylglutamate synthase: H9L10_09640.
2) N-Acetyl-L-glutamate => N-Acetyl-L-glutamate 5-phosphate. ATP + N-Acetyl-L-glutamate <=> ADP + N-Acetyl-L-glutamate 5-phosphate (R02649, EC 2.7.2.8). Catalysed by acetylglutamate kinase: argB (H9L10_04915).
3) N-Acetyl-L-glutamate 5-phosphate => N-Acetyl-L-glutamate 5-semialdehyde. N-Acetyl-L-glutamate 5-semialdehyde + Orthophosphate + NADP+ <=> N-Acetyl-L-glutamate 5-phosphate + NADPH + H+ (R03443, EC 1.2.1.38). Catalysed by N-acetyl-gamma-glutamyl-phosphate reductase: H9L10_04900.
4) N-Acetyl-L-glutamate 5-semialdehyde => N-Acetylornithine. N-Acetylornithine + 2-Oxoglutarate <=> N-Acetyl-L-glutamate 5-semialdehyde + L-Glutamate (R02283, EC 2.6.1.11). Catalysed by acetylornithine/N-succinyldiaminopimelate aminotransferase: H9L10_04920.
5) N-Acetylornithine => L-Ornithine. N-Acetylornithine + H2O <=> Acetate + L-Ornithine (R00669, EC 3.5.1.16). Catalysed by acetylornithine deacetylase: H9L10_12355. Alternatively: N-Acetylornithine + L-Glutamate <=> L-Ornithine + N-Acetyl-L-glutamate (R02282, EC 2.3.1.35). Catalysed by glutamate N-acetyltransferase / amino-acid N-acetyltransferase: argJ.

Serine biosynthesis, glycerate-3P => serine (module M00020, complete in this genome):
1) 3-Phospho-D-glycerate <=> 3-Phosphonooxypyruvate. 3-Phospho-D-glycerate + NAD+ <=> 3-Phosphonooxypyruvate + NADH + H+ (R01513, EC 1.1.1.95). Catalysed by D-3-phosphoglycerate dehydrogenase / 2-oxoglutarate reductase: H9L10_08385.
2) 3-Phosphonooxypyruvate <=> O-Phospho-L-serine. O-Phospho-L-serine + 2-Oxoglutarate <=> 3-Phosphonooxypyruvate + L-Glutamate (R04173, EC 2.6.1.52). Catalysed by phosphoserine aminotransferase: H9L10_00835.
3) O-Phospho-L-serine => L-Serine. O-Phospho-L-serine + H2O <=> L-Serine + Orthophosphate (R00582, EC 3.1.3.3). Catalysed by phosphoserine phosphatase: serB (H9L10_05685).

Citrate cycle, first carbon oxidation, oxaloacetate => 2-oxoglutarate (module M00010, complete in this genome):
1) Oxaloacetate + Acetyl-CoA => Citrate. Citrate + CoA <=> Acetyl-CoA + H2O + Oxaloacetate (R00351, EC 2.3.3.1). Catalysed by citrate synthase: H9L10_00840, H9L10_09625, H9L10_14015.
2) Citrate => Isocitrate. Citrate <=> cis-Aconitate + H2O (R01325, EC 4.2.1.3). Catalysed by aconitate hydratase: acnA (H9L10_06630). Then: Isocitrate <=> cis-Aconitate + H2O (R01900, EC 4.2.1.3). Catalysed by aconitate hydratase: acnA. Alternatively: Citrate <=> Isocitrate (R01324, EC 4.2.1.3). Catalysed by aconitate hydratase: acnA.
3) Isocitrate => 2-Oxoglutarate. Isocitrate + NADP+ <=> Oxalosuccinate + NADPH + H+ (R01899, EC 1.1.1.42). Catalysed by isocitrate dehydrogenase: H9L10_02120. Then: Oxalosuccinate <=> 2-Oxoglutarate + CO2 (R00268, EC 1.1.1.42). Catalysed by isocitrate dehydrogenase: H9L10_02120. Alternatively: Isocitrate + NADP+ <=> 2-Oxoglutarate + CO2 + NADPH + H+ (R00267, EC 1.1.1.42). Catalysed by isocitrate dehydrogenase: H9L10_02120.

Arginine biosynthesis, ornithine => arginine (module M00844, complete in this genome):
1) Carbamoyl phosphate + L-Ornithine => L-Citrulline. Carbamoyl phosphate + L-Ornithine <=> Orthophosphate + L-Citrulline (R01398, EC 2.1.3.3). Catalysed by ornithine carbamoyltransferase: H9L10_04745, argF (H9L10_04925).
2) L-Citrulline + L-Aspartate => N-(L-Arginino)succinate. ATP + L-Citrulline + L-Aspartate <=> AMP + Diphosphate + N-(L-Arginino)succinate (R01954, EC 6.3.4.5). Catalysed by argininosuccinate synthase: argG (H9L10_04625).
3) N-(L-Arginino)succinate => L-Arginine + Fumarate. N-(L-Arginino)succinate <=> Fumarate + L-Arginine (R01086, EC 4.3.2.1). Catalysed by argininosuccinate lyase: argH (H9L10_04935).

Cysteine biosynthesis, serine => cysteine (module M00021, complete in this genome):
1) L-Serine => O-Acetyl-L-serine. L-Serine + Acetyl-CoA <=> O-Acetyl-L-serine + CoA (R00586, EC 2.3.1.30). Catalysed by serine O-acetyltransferase: cysE (H9L10_14905).
2) O-Acetyl-L-serine + Hydrogen sulfide => L-Cysteine. O-Acetyl-L-serine + Hydrogen sulfide <=> L-Cysteine + Acetate (R00897, EC 2.5.1.47). Catalysed by cysteine synthase: cysK (H9L10_14900).

Shikimate pathway, phosphoenolpyruvate + erythrose-4P => chorismate (module M00022, partly present):
1) Phosphoenolpyruvate + D-Erythrose 4-phosphate => 2-Dehydro-3-deoxy-D-arabino-heptonate 7-phosphate. Phosphoenolpyruvate + D-Erythrose 4-phosphate + H2O <=> 2-Dehydro-3-deoxy-D-arabino-heptonate 7-phosphate + Orthophosphate (R01826, EC 2.5.1.54). Catalysed by 3-deoxy-7-phosphoheptulonate synthase: H9L10_06830.
2) 2-Dehydro-3-deoxy-D-arabino-heptonate 7-phosphate => 3-Dehydroquinate. 2-Dehydro-3-deoxy-D-arabino-heptonate 7-phosphate <=> 3-Dehydroquinate + Orthophosphate (R03083, EC 4.2.3.4). Catalysed by 3-dehydroquinate synthase: H9L10_05150.
3) 3-Dehydroquinate => 3-Dehydroshikimate. 3-Dehydroquinate <=> 3-Dehydroshikimate + H2O (R03084, EC 4.2.1.10). Catalysed by 3-dehydroquinate dehydratase II: aroQ (H9L10_10205).
4) 3-Dehydroshikimate => Shikimate. Reaction R02413. No gene is listed for this step.
5) Shikimate => Shikimate 3-phosphate. ATP + Shikimate <=> ADP + Shikimate 3-phosphate (R02412, EC 2.7.1.71). Catalysed by shikimate kinase: H9L10_05145.
6) Shikimate 3-phosphate => 5-O-(1-Carboxyvinyl)-3-phosphoshikimate. Phosphoenolpyruvate + Shikimate 3-phosphate <=> Orthophosphate + 5-O-(1-Carboxyvinyl)-3-phosphoshikimate (R03460, EC 2.5.1.19). Catalysed by 3-phosphoshikimate 1-carboxyvinyltransferase: aroA (H9L10_09090).
7) 5-O-(1-Carboxyvinyl)-3-phosphoshikimate => Chorismate. 5-O-(1-Carboxyvinyl)-3-phosphoshikimate <=> Chorismate + Orthophosphate (R01714, EC 4.2.3.5). Catalysed by chorismate synthase: aroC (H9L10_05140).

Tryptophan biosynthesis, chorismate => tryptophan (module M00023, partly present):
1) Chorismate => Anthranilate. Chorismate + Ammonia <=> Anthranilate + Pyruvate + H2O (R00985, EC 4.1.3.27). Catalysed by anthranilate synthase component I: H9L10_05360. Alternatively: Chorismate + L-Glutamine <=> Anthranilate + Pyruvate + L-Glutamate (R00986, EC 4.1.3.27). Catalysed by anthranilate synthase component I: H9L10_05360.
2) Anthranilate => N-(5-Phospho-D-ribosyl)anthranilate. N-(5-Phospho-D-ribosyl)anthranilate + Diphosphate <=> Anthranilate + 5-Phospho-alpha-D-ribose 1-diphosphate (R01073, EC 2.4.2.18). Catalysed by anthranilate phosphoribosyltransferase: trpD (H9L10_06915).
3) N-(5-Phospho-D-ribosyl)anthranilate <=> 1-(2-Carboxyphenylamino)-1-deoxy-D-ribulose 5-phosphate (R03509, EC 5.3.1.24). Catalysed by phosphoribosyl isomerase A: priA.
4) 1-(2-Carboxyphenylamino)-1-deoxy-D-ribulose 5-phosphate => Indoleglycerol phosphate. 1-(2-Carboxyphenylamino)-1-deoxy-D-ribulose 5-phosphate <=> Indoleglycerol phosphate + CO2 + H2O (R03508, EC 4.1.1.48). Catalysed by indole-3-glycerol phosphate synthase: trpC (H9L10_05375).
5) Indoleglycerol phosphate => L-Tryptophan. L-Serine + Indoleglycerol phosphate <=> L-Tryptophan + D-Glyceraldehyde 3-phosphate + H2O (R02722, EC 4.2.1.20). Catalysed by tryptophan synthase alpha chain: H9L10_05385; tryptophan synthase beta chain: trpB (H9L10_05380).

Glycolysis, core module involving three-carbon compounds (module M00002, partly present):
1) Glycerone phosphate <=> D-Glyceraldehyde 3-phosphate. Reaction R01015. No gene is listed for this step.
2) D-Glyceraldehyde 3-phosphate <=> 3-Phospho-D-glyceroyl phosphate. D-Glyceraldehyde 3-phosphate + Orthophosphate + NAD+ <=> 3-Phospho-D-glyceroyl phosphate + NADH + H+ (R01061, EC 1.2.1.12). Catalysed by glyceraldehyde 3-phosphate dehydrogenase (phosphorylating): gap (H9L10_05520).
3) 3-Phospho-D-glyceroyl phosphate <=> 3-Phospho-D-glycerate. ATP + 3-Phospho-D-glycerate <=> ADP + 3-Phospho-D-glyceroyl phosphate (R01512, EC 2.7.2.3). Catalysed by phosphoglycerate kinase: H9L10_05525.
4) 3-Phospho-D-glycerate <=> 2-Phospho-D-glycerate. Reaction R01518. No gene is listed for this step.
5) 2-Phospho-D-glycerate <=> Phosphoenolpyruvate. 2-Phospho-D-glycerate <=> Phosphoenolpyruvate + H2O (R00658, EC 4.2.1.11). Catalysed by enolase 1/2/3: eno (H9L10_01475).
6) Phosphoenolpyruvate => Pyruvate. ATP + Pyruvate <=> ADP + Phosphoenolpyruvate (R00200, EC 2.7.1.40). Catalysed by pyruvate kinase: pyk (H9L10_05415).

Pentose phosphate pathway, non-oxidative phase, fructose-6P => ribose-5P (module M00007, partly present):
1) D-Fructose 6-phosphate + D-Glyceraldehyde 3-phosphate <=> D-Erythrose 4-phosphate + D-Xylulose 5-phosphate (R01067, EC 2.2.1.1). Catalysed by transketolase: H9L10_05570.
2) D-Erythrose 4-phosphate + D-Fructose 6-phosphate <=> Sedoheptulose 7-phosphate + D-Glyceraldehyde 3-phosphate. Reaction R08575. No gene is listed for this step.
3) Sedoheptulose 7-phosphate + D-Glyceraldehyde 3-phosphate <=> D-Ribose 5-phosphate + D-Xylulose 5-phosphate (R01641, EC 2.2.1.1). Catalysed by transketolase: H9L10_05570.
4) D-Xylulose 5-phosphate <=> D-Ribulose 5-phosphate. D-Ribulose 5-phosphate <=> D-Xylulose 5-phosphate (R01529, EC 5.1.3.1). Catalysed by ribulose-phosphate 3-epimerase: rpe (H9L10_05305), H9L10_11805.
5) D-Ribulose 5-phosphate <=> D-Ribose 5-phosphate. D-Ribose 5-phosphate <=> D-Ribulose 5-phosphate (R01056, EC 5.3.1.6). Catalysed by ribose 5-phosphate isomerase B: H9L10_03430.

Phenylalanine biosynthesis, chorismate => phenylpyruvate => phenylalanine (module M00024, partly present):
1) Chorismate <=> Prephenate (R01715, EC 5.4.99.5). Catalysed by chorismate mutase: H9L10_08140.
2) Prephenate => Phenylpyruvate. Prephenate <=> Phenylpyruvate + H2O + CO2 (R01373, EC 4.2.1.51). Catalysed by prephenate dehydratase: pheA (H9L10_14380).
3) Phenylpyruvate => L-Phenylalanine. L-Phenylalanine + 2-Oxoglutarate <=> Phenylpyruvate + L-Glutamate (R00694, EC 2.6.1.1, 2.6.1.9). Catalysed by aspartate aminotransferase: H9L10_00455; histidinol-phosphate aminotransferase: H9L10_03855, H9L10_04820, hisC.

Tyrosine biosynthesis, chorismate => HPP => tyrosine (module M00025, partly present):
1) Chorismate => Prephenate. Reaction R01715 (H9L10_08140), as in step 1 of module M00024.
2) Prephenate => 3-(4-Hydroxyphenyl)pyruvate. Prephenate + NAD+ <=> 3-(4-Hydroxyphenyl)pyruvate + CO2 + NADH + H+ (R01728, EC 1.3.1.12). Catalysed by prephenate dehydrogenase: H9L10_06200.
3) 3-(4-Hydroxyphenyl)pyruvate => L-Tyrosine. L-Tyrosine + 2-Oxoglutarate <=> 3-(4-Hydroxyphenyl)pyruvate + L-Glutamate (R00734, EC 2.6.1.1, 2.6.1.9). Catalysed by aspartate aminotransferase: H9L10_00455; histidinol-phosphate aminotransferase: H9L10_03855, H9L10_04820, hisC.

Proline biosynthesis, glutamate => proline (module M00015, partly present):
1) L-Glutamate => L-Glutamyl 5-phosphate. ATP + L-Glutamate <=> ADP + L-Glutamyl 5-phosphate (R00239, EC 2.7.2.11). Catalysed by glutamate 5-kinase: H9L10_07685.
2) L-Glutamyl 5-phosphate => L-Glutamate 5-semialdehyde. L-Glutamate 5-semialdehyde + Orthophosphate + NADP+ <=> L-Glutamyl 5-phosphate + NADPH + H+ (R03313, EC 1.2.1.41). Catalysed by glutamate-5-semialdehyde dehydrogenase: H9L10_07675.
3) L-Glutamate 5-semialdehyde => (S)-1-Pyrroline-5-carboxylate. L-Glutamate 5-semialdehyde <=> (S)-1-Pyrroline-5-carboxylate + H2O (R03314). Non-enzymatic.
4) (S)-1-Pyrroline-5-carboxylate => L-Proline. Reaction R01251. No gene is listed for this step.

Further reactions:
N-Acetyl-L-citrulline => L-Citrulline. N-Acetyl-L-citrulline + H2O <=> Acetate + L-Citrulline (R09107, EC 3.5.1.16). Catalysed by acetylornithine deacetylase: H9L10_12355.
L-Methionine => S-Adenosyl-L-methionine. Orthophosphate + Diphosphate + S-Adenosyl-L-methionine <=> ATP + L-Methionine + H2O (R00177, EC 2.5.1.6). Catalysed by S-adenosylmethionine synthetase: H9L10_05260.
O-Phospho-L-homoserine => L-Threonine. O-Phospho-L-homoserine + H2O <=> L-Threonine + Orthophosphate (R01466, EC 4.2.3.1). Catalysed by threonine synthase: H9L10_08810.
D-Fructose 1,6-bisphosphate <=> D-Glyceraldehyde 3-phosphate. D-Fructose 1,6-bisphosphate <=> Glycerone phosphate + D-Glyceraldehyde 3-phosphate (R01068, EC 4.1.2.13). Catalysed by fructose-bisphosphate aldolase, class I: H9L10_06425; fructose-bisphosphate aldolase, class II: H9L10_08910, fbaA (H9L10_12175), H9L10_13985, H9L10_15165.
(R)-2-Methylmalate => 2-Methylmaleate. (R)-2-Methylmalate <=> 2-Methylmaleate + H2O (R03896, EC 4.2.1.35). Catalysed by 3-isopropylmalate/(R)-2-methylmalate dehydratase large subunit: leuC (H9L10_08250); 3-isopropylmalate/(R)-2-methylmalate dehydratase small subunit: leuD (H9L10_08245).
2-Methylmaleate => D-erythro-3-Methylmalate. 2-Methylmaleate + H2O <=> D-erythro-3-Methylmalate (R03898, EC 4.2.1.35). Catalysed by 3-isopropylmalate/(R)-2-methylmalate dehydratase large subunit: leuC; 3-isopropylmalate/(R)-2-methylmalate dehydratase small subunit: leuD.
L-Arogenate => L-Phenylalanine. L-Arogenate <=> L-Phenylalanine + H2O + CO2 (R00691, EC 4.2.1.51). Catalysed by prephenate dehydratase: pheA.
L-Serine + L-Homocysteine => L-Cystathionine. L-Serine + L-Homocysteine <=> L-Cystathionine + H2O (R01290, EC 4.2.1.22). Catalysed by cystathionine beta-synthase: H9L10_01540.
D-Ribose 5-phosphate => 5-Phospho-alpha-D-ribose 1-diphosphate. ATP + D-Ribose 5-phosphate <=> AMP + 5-Phospho-alpha-D-ribose 1-diphosphate (R01049, EC 2.7.6.1). Catalysed by ribose-phosphate pyrophosphokinase: H9L10_05880.
N6-(L-1,3-Dicarboxypropyl)-L-lysine => L-Lysine. N6-(L-1,3-Dicarboxypropyl)-L-lysine + NAD+ + H2O <=> L-Lysine + 2-Oxoglutarate + NADH + H+ (R00715, EC 1.5.1.7). Catalysed by saccharopine dehydrogenase (NAD+, L-lysine forming): H9L10_09510.
Pyruvate => Oxaloacetate. ATP + Pyruvate + HCO3- <=> ADP + Orthophosphate + Oxaloacetate (R00344, EC 6.4.1.1). Catalysed by pyruvate carboxylase: H9L10_03070.
3-Methyl-2-oxobutanoic acid => alpha-Isopropylmalate. alpha-Isopropylmalate + CoA <=> Acetyl-CoA + 3-Methyl-2-oxobutanoic acid + H2O (R01213, EC 2.3.3.13). Catalysed by 2-isopropylmalate synthase: leuA (H9L10_04420), H9L10_08330.
alpha-Isopropylmalate => (2R,3S)-3-Isopropylmalate. (2R,3S)-3-Isopropylmalate <=> alpha-Isopropylmalate (R10170, EC 4.2.1.33). Catalysed by 3-isopropylmalate/(R)-2-methylmalate dehydratase large subunit: leuC; 3-isopropylmalate/(R)-2-methylmalate dehydratase small subunit: leuD.
L-Aspartate <=> Oxaloacetate. L-Aspartate + 2-Oxoglutarate <=> Oxaloacetate + L-Glutamate (R00355, EC 2.6.1.1). Catalysed by aspartate aminotransferase: H9L10_00455.
L-Glutamate => L-Glutamine. ATP + L-Glutamate + Ammonia <=> ADP + Orthophosphate + L-Glutamine (R00253, EC 6.3.1.2). Catalysed by glutamine synthetase: glnA (H9L10_07105).
L-Glutamine => L-Glutamate. 2 L-Glutamate + NADP+ <=> L-Glutamine + 2-Oxoglutarate + NADPH + H+ (R00114, EC 1.4.1.13). Catalysed by glutamate synthase (NADPH) small chain: H9L10_05410.
L-Threonine <=> Glycine. L-Threonine <=> Glycine + Acetaldehyde (R00751, EC 4.1.2.48). Catalysed by threonine aldolase: H9L10_12310.
Glycine <=> L-Serine. 5,10-Methylenetetrahydrofolate + Glycine + H2O <=> Tetrahydrofolate + L-Serine (R00945, EC 2.1.2.1). Catalysed by glycine hydroxymethyltransferase: H9L10_08765.
L-Serine => Pyruvate. L-Serine <=> Pyruvate + Ammonia (R00220, EC 4.3.1.17). Catalysed by L-serine dehydratase: H9L10_09390.
2-Oxoglutarate <=> L-Glutamate. L-Alanine + 2-Oxoglutarate <=> Pyruvate + L-Glutamate (R00258, EC 2.6.1.2). Catalysed by alanine-synthesizing transaminase: H9L10_15250.
O-Phospho-L-serine => L-Cysteine. O-Phospho-L-serine + Hydrogen sulfide <=> L-Cysteine + Orthophosphate (R07274, EC 2.5.1.47). Catalysed by cysteine synthase: cysK.
L-Phenylalanine => L-Tyrosine. Tetrahydrobiopterin + L-Phenylalanine + Oxygen <=> Dihydrobiopterin + L-Tyrosine + H2O (R01795, EC 1.14.16.1). Catalysed by phenylalanine-4-hydroxylase: H9L10_11410.
L-Histidinol => L-Histidine. L-Histidinol + 2 NAD+ + H2O <=> L-Histidine + 2 NADH + 2 H+ (R01158, EC 1.1.1.23). Catalysed by histidinol dehydrogenase: hisD.
L-Leucine <=> 4-Methyl-2-oxopentanoate. L-Leucine + 2-Oxoglutarate <=> 4-Methyl-2-oxopentanoate + L-Glutamate (R01090, EC 2.6.1.42). Catalysed by branched-chain amino acid aminotransferase: H9L10_06410, H9L10_08370.

Modules complete in this genome:
Valine/isoleucine biosynthesis, pyruvate => valine / 2-oxobutanoate => isoleucine (M00019)
Serine biosynthesis, glycerate-3P => serine (M00020)
Cysteine biosynthesis, serine => cysteine (M00021)
Histidine biosynthesis, PRPP => histidine (M00026)
Ornithine biosynthesis, glutamate => ornithine (M00028)
Citrate cycle, first carbon oxidation, oxaloacetate => 2-oxoglutarate (M00010)
PRPP biosynthesis, ribose-5P => PRPP (M00005)
Lysine biosynthesis, succinyl-DAP pathway, aspartate => lysine (M00016)
Methionine biosynthesis, aspartate => homoserine => methionine (M00017)
Threonine biosynthesis, aspartate => homoserine => threonine (M00018)
Arginine biosynthesis, ornithine => arginine (M00844)
